One subsystem of YL45 (AGStecher/OMM12-Resource), a genome-scale metabolic model of Turicimonas muris: 17 reactions and 1 gene.

1. ATP:2'-deoxy-5-hydroxymethylcytidine-5'-diphosphate phosphotransferase, EC 2.7.4.6
   ATP + 2'-Deoxy-5-hydroxymethylcytidine-5'-diphosphate ⇌ ADP + 2'-Deoxy-5-hydroxymethylcytidine-5'-triphosphate  (cytosol)
   Genes: QQQ96172_1

2. ATP:UDP phosphotransferase, EC 2.7.4.6
   ATP + UDP ⇌ ADP + UTP  (cytosol)
   Genes: QQQ96172_1

3. ATP:GDP phosphotransferase, EC 2.7.4.6
   ATP + GDP ⇌ ADP + GTP  (cytosol)
   Genes: QQQ96172_1

4. ATP:nucleoside-diphosphate phosphotransferase, EC 2.7.4.6
   ATP + NDP ⇌ ADP + NTP  (cytosol)
   Genes: QQQ96172_1

5. ATP:CDP phosphotransferase, EC 2.7.4.6
   ATP + CDP ⇌ ADP + CTP  (cytosol)
   Genes: QQQ96172_1

6. ATP:IDP phosphotransferase, EC 2.7.4.6
   ATP + IDP ⇌ ADP + ITP  (cytosol)
   Genes: QQQ96172_1

7. ATP:dTDP phosphotransferase, EC 2.7.4.6
   ATP + dTDP ⇌ ADP + TTP  (cytosol)
   Genes: QQQ96172_1

8. ATP:dIDP phosphotransferase, EC 2.7.4.6
   ATP + dIDP ⇌ ADP + dITP  (cytosol)
   Genes: QQQ96172_1

9. ATP:dADP phosphotransferase, EC 2.7.4.6
   ATP + dADP ⇌ ADP + dATP  (cytosol)
   Genes: QQQ96172_1

10. ATP:dGDP phosphotransferase, EC 2.7.4.6
   ATP + dGDP ⇌ ADP + dGTP  (cytosol)
   Genes: QQQ96172_1

11. ATP:dCDP phosphotransferase, EC 2.7.4.6
   ATP + dCDP ⇌ ADP + dCTP  (cytosol)
   Genes: QQQ96172_1

12. ATP:dUDP phosphotransferase, EC 2.7.4.6
   ATP + dUDP ⇌ ADP + dUTP  (cytosol)
   Genes: QQQ96172_1

13. 2'-Deoxyadenosine 5'-diphosphate:oxidized-thioredoxin 2'-oxidoreductase, EC 1.17.4.1
   ADP + trdrd → H2O + dADP + trdox  (cytosol)

14. 2'-Deoxyribonucleoside diphosphate:oxidized-thioredoxin 2'-oxidoreductase, EC 1.17.4.1
   H2O + trdox + 2'-Deoxyribonucleoside diphosphate ⇌ trdrd + Ribonucleoside diphosphate  (cytosol)

15. 2'-Deoxyguanosine 5'-diphosphate:oxidized-thioredoxin 2'-oxidoreductase, EC 1.17.4.1
   GDP + trdrd → H2O + dGDP + trdox  (cytosol)

16. 2'-Deoxyuridine 5'-diphosphate:oxidized-thioredoxin 2'-oxidoreductase, EC 1.17.4.1
   UDP + trdrd → H2O + dUDP + trdox  (cytosol)

17. 2'-Deoxycytidine diphosphate:oxidized-thioredoxin 2'-oxidoreductase, EC 1.17.4.1
   CDP + trdrd → H2O + dCDP + trdox  (cytosol)

Subsystem: adenosine deoxyribonucleotides de novo biosynthesis